One subsystem of Path2Models BMID000000142569, a genome-scale metabolic model of Streptococcus suis A7: 6 reactions and 5 genes.
The model assigns no subsystems; reactions are grouped by the KEGG pathway of their KEGG reaction, so a group may be only a fragment of its pathway. Arrows are two-way because the pipeline did not curate directions.

1. UDP-N-acetylmuramoyl-L-alanine:D-glutamate ligase(ADP-forming), EC 6.3.2.9
   H(+) + ADP + phosphate + UDP-N-acetylmuramoyl-L-alanyl-D-glutamate(4-) ⇌ UDP-N-acetylmuramoyl-L-alaninate(3-) + ATP + D-glutamate  (intracellular)
   Genes: SSUA7_0434

2. glutamate racemase, EC 5.1.1.3
   L-glutamate ⇌ D-glutamate  (intracellular)
   Genes: SSUA7_1538

3. UDP-N-acetylmuramate:L-alanine ligase (ADP-forming), EC 6.3.2.8
   H(+) + UDP-N-acetylmuramoyl-L-alaninate(3-) + ADP + phosphate ⇌ ATP + L-alanine zwitterion + UDP-N-acetyl-alpha-D-muramate  (intracellular)
   Genes: SSUA7_1550

4. L-Glutamine amidohydrolase, EC 1.4.1.13, 1.4.7.1, 3.5.1.2, 3.5.1.38, 4.3.3.6, 6.3.5.4, 6.3.5.5
   H2O + L-glutamine zwitterion ⇌ NH4(+) + L-glutamate  (intracellular)
   Genes: SSUA7_0153

5. L-Glutamate:NADP+ oxidoreductase (deaminating), EC 1.4.1.13, 1.4.1.2, 1.4.1.3, 1.4.1.4
   H2O + NADP(+) + L-glutamate ⇌ H(+) + NH4(+) + 2-oxoglutarate + NADPH  (intracellular)
   Genes: SSUA7_0232

6. L-glutamate:NAD+ oxidoreductase (deaminating), EC 1.4.1.2, 1.4.1.3, 1.4.1.4
   H2O + NAD(+) + L-glutamate ⇌ H(+) + NADH(2-) + NH4(+) + 2-oxoglutarate  (intracellular)
   Genes: SSUA7_0232

Subsystem: D-Glutamine and D-glutamate metabolism